S53_minglc_871_04-11-2021 (andreas-wagner-uzh/community-assembly-2022): Fructose and mannose metabolism
Organism: an organism or community that the file does not name
7 reactions.
The model file names no subsystems; reactions are grouped by the subsystem or pathway that their identifiers have in BiGG, VMH, KEGG or MetaCyc, so a group may be only a fragment of its pathway.

reaction | equation | compartment | EC | gene rule | PMID
alpha-D-Glucose aldose-ketose-isomerase | ALPHA-D-GLUCOSE ⇌ fru | cytosol | - | - | -
D-Mannitol:NAD+ 2-oxidoreductase | NAD + mnl ⇌ NADH + H+ + fru | cytosol | - | - | -
D-mannose-6-phosphate aldose-ketose-isomerase | man6p ⇌ 6-O-phosphonato-beta-D-fructofuranose | cytosol | - | - | -
6-phosphofructokinase (pyrophosphate) | PPi + 6-O-phosphonato-beta-D-fructofuranose ⇌ Phosphate + 1,6-di-O-phosphonato-beta-D-fructofuranose | cytosol | - | - | -
D-Fructose-2,6-bisphosphate 6-phosphohydrolase | H2O + D-Fructose 2,6-bisphosphate → Phosphate + beta-D-Fructose 2-phosphate | cytosol | - | - | -
L-Rhamnofuranose:NAD+ 1-oxidoreductase | NAD + L-Rhamnofuranose ⇌ NADH + H+ + L-Rhamno-1,4-lactone | cytosol | - | - | -
D-Mannitol-1-phosphate phosphohydrolase | H2O + mnl1p ⇌ Phosphate + mnl | cytosol | - | - | -